Pathway: Biosynthesis of cofactors - Kangiella sediminilitoris
KEGG pathway ksd01240
Organism: Kangiella sediminilitoris (Prokaryotes > Bacteria > other Gammaproteobacteria > Kangiella)
Derived from the reference map by orthology, which does not show that the pathway is active here.
Class: Pathway map

Heme biosynthesis, plants and bacteria, glutamate => heme (module M00121, complete in this genome)
1. L-Glutamate => L-Glutamyl-tRNA(Glu). tRNA(Glu) + L-Glutamate + ATP <=> L-Glutamyl-tRNA(Glu) + Diphosphate + AMP (R05578, EC 6.1.1.17). Catalysed by glutamyl-tRNA synthetase: KS2013_1017.
2. L-Glutamyl-tRNA(Glu) => (S)-4-Amino-5-oxopentanoate. L-Glutamyl-tRNA(Glu) + NADPH + H+ <=> (S)-4-Amino-5-oxopentanoate + tRNA(Glu) + NADP+ (R04109, EC 1.2.1.70). Catalysed by glutamyl-tRNA reductase: KS2013_1812.
3. (S)-4-Amino-5-oxopentanoate => 5-Aminolevulinate. 5-Aminolevulinate <=> (S)-4-Amino-5-oxopentanoate (R02272, EC 5.4.3.8). Catalysed by glutamate-1-semialdehyde 2,1-aminomutase: KS2013_2029.
4. 5-Aminolevulinate => Porphobilinogen. 2 5-Aminolevulinate <=> Porphobilinogen + 2 H2O (R00036, EC 4.2.1.24). Catalysed by porphobilinogen synthase: KS2013_2297.
5. Porphobilinogen => Hydroxymethylbilane. 4 Porphobilinogen + H2O <=> Hydroxymethylbilane + 4 Ammonia (R00084, EC 2.5.1.61). Catalysed by hydroxymethylbilane synthase: KS2013_104.
6. Hydroxymethylbilane => Uroporphyrinogen III. Hydroxymethylbilane <=> Uroporphyrinogen III + H2O (R03165, EC 4.2.1.75). Catalysed by uroporphyrinogen-III synthase: KS2013_103.
7. Uroporphyrinogen III => Coproporphyrinogen III. Uroporphyrinogen III <=> Coproporphyrinogen III + 4 CO2 (R03197, EC 4.1.1.37). Catalysed by uroporphyrinogen decarboxylase: KS2013_372.
8. Coproporphyrinogen III => Protoporphyrinogen IX. Coproporphyrinogen III + Oxygen <=> Protoporphyrinogen IX + 2 CO2 + 2 H2O (R03220, EC 1.3.3.3). Catalysed by coproporphyrinogen III oxidase: KS2013_2298. Alternatively: Coproporphyrinogen III + 2 S-Adenosyl-L-methionine <=> Protoporphyrinogen IX + 2 CO2 + 2 L-Methionine + 2 5'-Deoxyadenosine (R06895, EC 1.3.98.3). Catalysed by oxygen-independent coproporphyrinogen III oxidase: KS2013_1886.
9. Protoporphyrinogen IX => Protoporphyrin. Protoporphyrinogen IX + 3 Acceptor <=> Protoporphyrin + 3 Reduced acceptor (R12605, EC 1.3.99.-). Catalysed by protoporphyrinogen IX oxidase: KS2013_2019.
10. Protoporphyrin => Heme. Protoporphyrin + Fe2+ <=> Heme + 2 H+ (R00310, EC 4.98.1.1). Catalysed by protoporphyrin/coproporphyrin ferrochelatase: KS2013_1311.

Riboflavin biosynthesis, plants and bacteria, GTP => riboflavin/FMN/FAD (module M00125, complete in this genome)
1. GTP => 2,5-Diamino-6-(5-phospho-D-ribosylamino)pyrimidin-4(3H)-one. GTP + 4 H2O <=> Formate + 2,5-Diamino-6-(5-phospho-D-ribosylamino)pyrimidin-4(3H)-one + 2 Orthophosphate (R00425, EC 3.5.4.25). Catalysed by GTP cyclohydrolase II: KS2013_2047; 3,4-dihydroxy 2-butanone 4-phosphate synthase / GTP cyclohydrolase II: KS2013_1949.
2. 2,5-Diamino-6-(5-phospho-D-ribosylamino)pyrimidin-4(3H)-one => 5-Amino-6-(5'-phosphoribosylamino)uracil. 2,5-Diamino-6-(5-phospho-D-ribosylamino)pyrimidin-4(3H)-one + H2O <=> 5-Amino-6-(5'-phosphoribosylamino)uracil + Ammonia (R03459, EC 3.5.4.26). Catalysed by diaminohydroxyphosphoribosylaminopyrimidine deaminase / 5-amino-6-(5-phosphoribosylamino)uracil reductase: KS2013_1951.
3. 5-Amino-6-(5'-phosphoribosylamino)uracil => 5-Amino-6-(5'-phospho-D-ribitylamino)uracil. 5-Amino-6-(5'-phospho-D-ribitylamino)uracil + NADP+ <=> 5-Amino-6-(5'-phosphoribosylamino)uracil + NADPH + H+ (R03458, EC 1.1.1.193). Catalysed by diaminohydroxyphosphoribosylaminopyrimidine deaminase / 5-amino-6-(5-phosphoribosylamino)uracil reductase: KS2013_1951.
4. 5-Amino-6-(5'-phospho-D-ribitylamino)uracil => 5-Amino-6-(1-D-ribitylamino)uracil. 5-Amino-6-(5'-phospho-D-ribitylamino)uracil + H2O <=> 5-Amino-6-(1-D-ribitylamino)uracil + Orthophosphate (R07280, EC 3.1.3.104). Catalysed by FMN hydrolase / 5-amino-6-(5-phospho-D-ribitylamino)uracil phosphatase: KS2013_113.
5. New starting compound: D-Ribulose 5-phosphate => L-3,4-Dihydroxybutan-2-one 4-phosphate. D-Ribulose 5-phosphate <=> L-3,4-Dihydroxybutan-2-one 4-phosphate + Formate (R07281, EC 4.1.99.12). Catalysed by 3,4-dihydroxy 2-butanone 4-phosphate synthase / GTP cyclohydrolase II: KS2013_1949.
6. 5-Amino-6-(1-D-ribitylamino)uracil + L-3,4-Dihydroxybutan-2-one 4-phosphate => 6,7-Dimethyl-8-(D-ribityl)lumazine. 5-Amino-6-(1-D-ribitylamino)uracil + L-3,4-Dihydroxybutan-2-one 4-phosphate <=> 6,7-Dimethyl-8-(D-ribityl)lumazine + 2 H2O + Orthophosphate (R04457, EC 2.5.1.78). Catalysed by 6,7-dimethyl-8-ribityllumazine synthase: KS2013_1948.
7. 6,7-Dimethyl-8-(D-ribityl)lumazine => Riboflavin. 2 6,7-Dimethyl-8-(D-ribityl)lumazine <=> Riboflavin + 5-Amino-6-(1-D-ribitylamino)uracil (R00066, EC 2.5.1.9). Catalysed by riboflavin synthase: KS2013_1950.
8. Riboflavin => FMN. ATP + Riboflavin <=> ADP + FMN (R00549, EC 2.7.1.26). Catalysed by riboflavin kinase / FMN adenylyltransferase: KS2013_1389.
9. FMN => FAD. ATP + FMN <=> Diphosphate + FAD (R00161, EC 2.7.7.2). Catalysed by riboflavin kinase / FMN adenylyltransferase: KS2013_1389.

Siroheme biosynthesis, glutamyl-tRNA => siroheme (module M00846, complete in this genome)
1. L-Glutamyl-tRNA(Glu) => (S)-4-Amino-5-oxopentanoate. Reaction R04109 (KS2013_1812), as in step 2 of module M00121.
2. (S)-4-Amino-5-oxopentanoate => 5-Aminolevulinate. Reaction R02272 (KS2013_2029), as in step 3 of module M00121.
3. 5-Aminolevulinate => Porphobilinogen. Reaction R00036 (KS2013_2297), as in step 4 of module M00121.
4. Porphobilinogen => Hydroxymethylbilane. Reaction R00084 (KS2013_104), as in step 5 of module M00121.
5. Hydroxymethylbilane => Uroporphyrinogen III. Reaction R03165 (KS2013_103), as in step 6 of module M00121.
6. Uroporphyrinogen III => Precorrin 2. 2 S-Adenosyl-L-methionine + Uroporphyrinogen III <=> 2 S-Adenosyl-L-homocysteine + Precorrin 2 (R03194, EC 2.1.1.107). Catalysed by uroporphyrin-III C-methyltransferase / precorrin-2 dehydrogenase / sirohydrochlorin ferrochelatase: KS2013_1331; uroporphyrin-III C-methyltransferase: KS2013_102.
7. Precorrin 2 => Sirohydrochlorin. Precorrin 2 + NAD+ <=> Sirohydrochlorin + NADH + H+ (R03947, EC 1.3.1.76). Catalysed by uroporphyrin-III C-methyltransferase / precorrin-2 dehydrogenase / sirohydrochlorin ferrochelatase: KS2013_1331.
8. Sirohydrochlorin => Siroheme. Siroheme + 2 H+ <=> Fe2+ + Sirohydrochlorin (R02864, EC 4.99.1.4). Catalysed by uroporphyrin-III C-methyltransferase / precorrin-2 dehydrogenase / sirohydrochlorin ferrochelatase: KS2013_1331.

Pyrimidine ribonucleotide biosynthesis, UMP => UDP/UTP,CDP/CTP (module M00052, complete in this genome)
1. UMP <=> UDP. ATP + UMP <=> ADP + UDP (R00158, EC 2.7.4.22). Catalysed by uridylate kinase: KS2013_1652.
2. UDP <=> UTP. ATP + UDP <=> ADP + UTP (R00156, EC 2.7.4.6). Catalysed by nucleoside-diphosphate kinase: KS2013_1588.
3. UTP => CTP. ATP + UTP + Ammonia <=> ADP + Orthophosphate + CTP (R00571, EC 6.3.4.2). Catalysed by CTP synthase: KS2013_1532. Alternatively: ATP + UTP + L-Glutamine + H2O <=> ADP + Orthophosphate + CTP + L-Glutamate (R00573, EC 6.3.4.2). Catalysed by CTP synthase: KS2013_1532.
4. CTP <=> CDP. ATP + CDP <=> ADP + CTP (R00570, EC 2.7.4.6). Catalysed by nucleoside-diphosphate kinase: KS2013_1588.

NAD biosynthesis, aspartate => quinolinate => NAD (module M00115, complete in this genome)
1. L-Aspartate => Iminoaspartate. L-Aspartate + Oxygen <=> Iminoaspartate + Hydrogen peroxide (R00481, EC 1.4.3.16). Catalysed by L-aspartate oxidase: KS2013_1695.
2. Iminoaspartate => Quinolinate. Quinolinate + 2 H2O + Orthophosphate <=> Iminoaspartate + Glycerone phosphate (R04292, EC 2.5.1.72). Catalysed by quinolinate synthase: KS2013_1345.
3. Quinolinate => Nicotinate D-ribonucleotide. Nicotinate D-ribonucleotide + Diphosphate + CO2 <=> Quinolinate + 5-Phospho-alpha-D-ribose 1-diphosphate (R03348, EC 2.4.2.19). Catalysed by nicotinate-nucleotide pyrophosphorylase (carboxylating): KS2013_1737.
4. Nicotinate D-ribonucleotide => Deamino-NAD+. ATP + Nicotinate D-ribonucleotide <=> Diphosphate + Deamino-NAD+ (R03005, EC 2.7.7.18). Catalysed by nicotinate-nucleotide adenylyltransferase: KS2013_2081.
5. Deamino-NAD+ => NAD+. ATP + Deamino-NAD+ + L-Glutamine + H2O <=> AMP + Diphosphate + NAD+ + L-Glutamate (R00257, EC 6.3.5.1). Catalysed by NAD+ synthase (glutamine-hydrolysing): KS2013_1276.

Coenzyme A biosynthesis, pantothenate => CoA (module M00120, complete in this genome)
1. Pantothenate => D-4'-Phosphopantothenate. ATP + Pantothenate <=> ADP + D-4'-Phosphopantothenate (R03018, EC 2.7.1.33). Catalysed by type III pantothenate kinase: KS2013_2002.
2. D-4'-Phosphopantothenate => (R)-4'-Phosphopantothenoyl-L-cysteine. CTP + D-4'-Phosphopantothenate + L-Cysteine <=> CMP + Diphosphate + (R)-4'-Phosphopantothenoyl-L-cysteine (R04231, EC 6.3.2.5). Catalysed by phosphopantothenoylcysteine decarboxylase / phosphopantothenate---cysteine ligase: KS2013_385.
3. (R)-4'-Phosphopantothenoyl-L-cysteine => Pantetheine 4'-phosphate. (R)-4'-Phosphopantothenoyl-L-cysteine <=> Pantetheine 4'-phosphate + CO2 (R03269, EC 4.1.1.36). Catalysed by phosphopantothenoylcysteine decarboxylase / phosphopantothenate---cysteine ligase: KS2013_385.
4. Pantetheine 4'-phosphate => Dephospho-CoA. ATP + Pantetheine 4'-phosphate <=> Diphosphate + Dephospho-CoA (R03035, EC 2.7.7.3). Catalysed by pantetheine-phosphate adenylyltransferase: KS2013_375.
5. Dephospho-CoA => CoA. ATP + Dephospho-CoA <=> ADP + CoA (R00130, EC 2.7.1.24). Catalysed by dephospho-CoA kinase: KS2013_1739.

Biotin biosynthesis, pimeloyl-ACP/CoA => biotin (module M00123, complete in this genome)
1. Pimeloyl-[acyl-carrier protein] => 8-Amino-7-oxononanoate. Pimeloyl-[acyl-carrier protein] + L-Alanine <=> 8-Amino-7-oxononanoate + Acyl-carrier protein + CO2 (R10124, EC 2.3.1.47). Catalysed by 8-amino-7-oxononanoate synthase: KS2013_458.
2. New starting compound: Pimeloyl-CoA => 8-Amino-7-oxononanoate. Pimeloyl-CoA + L-Alanine <=> 8-Amino-7-oxononanoate + CoA + CO2 (R03210, EC 2.3.1.47). Catalysed by 8-amino-7-oxononanoate synthase: KS2013_458.
3. 8-Amino-7-oxononanoate => 7,8-Diaminononanoate. S-Adenosyl-L-methionine + 8-Amino-7-oxononanoate <=> S-Adenosyl-4-methylthio-2-oxobutanoate + 7,8-Diaminononanoate (R03231, EC 2.6.1.62). Catalysed by adenosylmethionine---8-amino-7-oxononanoate aminotransferase: KS2013_2159.
4. 7,8-Diaminononanoate => Dethiobiotin. ATP + 7,8-Diaminononanoate + CO2 <=> ADP + Orthophosphate + Dethiobiotin (R03182, EC 6.3.3.3). Catalysed by dethiobiotin synthetase: KS2013_462.
5. Dethiobiotin => Biotin. Dethiobiotin + Sulfur donor + 2 S-Adenosyl-L-methionine + 2 e- + 2 H+ <=> Biotin + 2 L-Methionine + 2 5'-Deoxyadenosine (R01078, EC 2.8.1.6). Catalysed by biotin synthase: KS2013_457.

Adenine ribonucleotide biosynthesis, IMP => ADP,ATP (module M00049, complete in this genome)
1. IMP => N6-(1,2-Dicarboxyethyl)-AMP. GTP + IMP + L-Aspartate <=> GDP + Orthophosphate + N6-(1,2-Dicarboxyethyl)-AMP (R01135, EC 6.3.4.4). Catalysed by adenylosuccinate synthase: KS2013_1906.
2. N6-(1,2-Dicarboxyethyl)-AMP => AMP. N6-(1,2-Dicarboxyethyl)-AMP <=> Fumarate + AMP (R01083, EC 4.3.2.2). Catalysed by adenylosuccinate lyase: KS2013_1304.
3. AMP => ADP. ATP + AMP <=> 2 ADP (R00127, EC 2.7.4.3). Catalysed by adenylate kinase: KS2013_1312.
4. ADP => ATP. ATP + NDP <=> ADP + Nucleoside triphosphate (R00331, EC 2.7.4.6). Catalysed by nucleoside-diphosphate kinase: KS2013_1588.

Lipoic acid biosynthesis, plants and bacteria, octanoyl-ACP => dihydrolipoyl-E2/H (module M00881, complete in this genome)
1. Octanoyl-[acp] => [Lipoyl-carrier protein E2]-N6-octanoyl-L-lysine. Octanoyl-[acp] + Lipoyl-carrier protein E2 <=> [Lipoyl-carrier protein E2]-N6-octanoyl-L-lysine + Acyl-carrier protein (R12427, EC 2.3.1.181). Catalysed by lipoyl(octanoyl) transferase: KS2013_2071.
2. [Lipoyl-carrier protein E2]-N6-octanoyl-L-lysine => Enzyme N6-(dihydrolipoyl)lysine. [Lipoyl-carrier protein E2]-N6-octanoyl-L-lysine + [Fe-S] cluster scaffold protein carrying a [4Fe-4S]2+ cluster + 2 S-Adenosyl-L-methionine + 2 Reduced [2Fe-2S] ferredoxin + 8 H+ <=> Enzyme N6-(dihydrolipoyl)lysine + [Fe-S] cluster scaffold protein + 2 Hydrogen sulfide + 4 Fe2+ + 2 L-Methionine + 2 5'-Deoxyadenosine + 2 Oxidized [2Fe-2S] ferredoxin (R12423, EC 2.8.1.8). Catalysed by lipoyl synthase: KS2013_2070.
3. From the substrate of step 1: Octanoyl-[acp] => [Glycine cleavage system H]-N6-octanoyl-L-lysine. Octanoyl-[acp] + Glycine cleavage system H <=> [Glycine cleavage system H]-N6-octanoyl-L-lysine + Acyl-carrier protein (R12428, EC 2.3.1.181). Catalysed by lipoyl(octanoyl) transferase: KS2013_2071.
4. [Glycine cleavage system H]-N6-octanoyl-L-lysine => Dihydrolipoylprotein. [Glycine cleavage system H]-N6-octanoyl-L-lysine + [Fe-S] cluster scaffold protein carrying a [4Fe-4S]2+ cluster + 2 S-Adenosyl-L-methionine + 2 Reduced [2Fe-2S] ferredoxin + 8 H+ <=> Dihydrolipoylprotein + [Fe-S] cluster scaffold protein + 2 Hydrogen sulfide + 4 Fe2+ + 2 L-Methionine + 2 5'-Deoxyadenosine + 2 Oxidized [2Fe-2S] ferredoxin (R12424, EC 2.8.1.8). Catalysed by lipoyl synthase: KS2013_2070.

Glutathione biosynthesis, glutamate => glutathione (module M00118, complete in this genome)
1. L-Glutamate => gamma-L-Glutamyl-L-cysteine. ATP + L-Glutamate + L-Cysteine <=> ADP + Orthophosphate + gamma-L-Glutamyl-L-cysteine (R00894, EC 6.3.2.2). Catalysed by glutamate---cysteine ligase: KS2013_697.
2. gamma-L-Glutamyl-L-cysteine => Glutathione. ATP + gamma-L-Glutamyl-L-cysteine + Glycine <=> ADP + Orthophosphate + Glutathione (R00497, EC 6.3.2.3). Catalysed by glutathione synthase: KS2013_2169.

Ubiquinone biosynthesis, prokaryotes, chorismate (+ polyprenyl-PP) => ubiquinol (module M00117, partly present)
1. Chorismate <=> 4-Hydroxybenzoate. 4-Hydroxybenzoate + Pyruvate <=> Chorismate (R01302, EC 4.1.3.40). Catalysed by chorismate lyase: KS2013_83.
2. 4-Hydroxybenzoate + all-trans-Polyprenyl diphosphate => 4-Hydroxy-3-polyprenylbenzoate. Reaction R05000. No gene is listed for this step.
3. 4-Hydroxy-3-polyprenylbenzoate => 2-Polyprenylphenol. 2-Polyprenylphenol + CO2 <=> 4-Hydroxy-3-polyprenylbenzoate (R04985, EC 4.1.1.98). Catalysed by 4-hydroxy-3-polyprenylbenzoate decarboxylase: KS2013_2286; flavin prenyltransferase: KS2013_1839.
4. 2-Polyprenylphenol => 2-Polyprenyl-6-hydroxyphenol. 2-Polyprenylphenol + NADPH + H+ + Oxygen <=> 2-Polyprenyl-6-hydroxyphenol + NADP+ + H2O (R08768, EC 1.14.13.240). Catalysed by 2-polyprenylphenol 6-hydroxylase: KS2013_156.
5. 2-Polyprenyl-6-hydroxyphenol => 2-Polyprenyl-6-methoxyphenol. 2-Polyprenyl-6-hydroxyphenol + S-Adenosyl-L-methionine <=> 2-Polyprenyl-6-methoxyphenol + S-Adenosyl-L-homocysteine (R08769, EC 2.1.1.222). Catalysed by 2-polyprenyl-6-hydroxyphenyl methylase / 3-demethylubiquinone-9 3-methyltransferase: KS2013_1488.
6. 2-Polyprenyl-6-methoxyphenol => 2-Methoxy-6-all-trans-polyprenyl-1,4-benzoquinol. 2-Polyprenyl-6-methoxyphenol + Oxygen <=> 2-Methoxy-6-all-trans-polyprenyl-1,4-benzoquinol + H2O (R12658, EC 1.14.13.-). Catalysed by 2-octaprenyl-6-methoxyphenol hydroxylase: KS2013_154.
7. 2-Methoxy-6-all-trans-polyprenyl-1,4-benzoquinol => 5-Methoxy-2-methyl-3-(all-trans-polyprenyl)benzene-1,4-diol. S-Adenosyl-L-methionine + 2-Methoxy-6-all-trans-polyprenyl-1,4-benzoquinol <=> S-Adenosyl-L-homocysteine + 5-Methoxy-2-methyl-3-(all-trans-polyprenyl)benzene-1,4-diol (R09737, EC 2.1.1.201). Catalysed by demethylmenaquinone methyltransferase / 2-methoxy-6-polyprenyl-1,4-benzoquinol methylase: KS2013_349.
8. 5-Methoxy-2-methyl-3-(all-trans-polyprenyl)benzene-1,4-diol => 3-Demethylubiquinol. 5-Methoxy-2-methyl-3-(all-trans-polyprenyl)benzene-1,4-diol + Reduced acceptor + Oxygen <=> 3-Demethylubiquinol + Acceptor + H2O (R12067, EC 1.14.99.60). Catalysed by 3-demethoxyubiquinol 3-hydroxylase: KS2013_2153.
9. 3-Demethylubiquinol => Ubiquinol. S-Adenosyl-L-methionine + 3-Demethylubiquinol <=> S-Adenosyl-L-homocysteine + Ubiquinol (R12657, EC 2.1.1.64). Catalysed by 2-polyprenyl-6-hydroxyphenyl methylase / 3-demethylubiquinone-9 3-methyltransferase: KS2013_1488.

Pimeloyl-ACP biosynthesis, BioC-BioH pathway, malonyl-ACP => pimeloyl-ACP (module M00572, partly present)
1. Malonyl-[acyl-carrier protein] => Malonyl-[acp] methyl ester. S-Adenosyl-L-methionine + Malonyl-[acyl-carrier protein] <=> S-Adenosyl-L-homocysteine + Malonyl-[acp] methyl ester (R09543, EC 2.1.1.197). Catalysed by malonyl-CoA O-methyltransferase: KS2013_460.
2. Malonyl-[acp] methyl ester => 3-Ketoglutaryl-[acp] methyl ester. Malonyl-[acp] methyl ester + Malonyl-[acyl-carrier protein] <=> 3-Ketoglutaryl-[acp] methyl ester + CO2 + Acyl-carrier protein (R10115, EC 2.3.1.179, 2.3.1.41). Catalysed by 3-oxoacyl-[acyl-carrier-protein] synthase I: KS2013_1702, KS2013_2281; 3-oxoacyl-[acyl-carrier-protein] synthase II: KS2013_1089, KS2013_2284.
3. 3-Ketoglutaryl-[acp] methyl ester => 3-Hydroxyglutaryl-[acp] methyl ester. 3-Ketoglutaryl-[acp] methyl ester + NADPH + H+ <=> 3-Hydroxyglutaryl-[acp] methyl ester + NADP+ (R10116, EC 1.1.1.100). Catalysed by 3-oxoacyl-[acyl-carrier protein] reductase: KS2013_1087, KS2013_2032, KS2013_2283.
4. 3-Hydroxyglutaryl-[acp] methyl ester => Enoylglutaryl-[acp] methyl ester. 3-Hydroxyglutaryl-[acp] methyl ester <=> Enoylglutaryl-[acp] methyl ester + H2O (R10117, EC 4.2.1.59). Catalysed by 3-hydroxyacyl-[acyl-carrier-protein] dehydratase: KS2013_1643.
5. Enoylglutaryl-[acp] methyl ester => Glutaryl-[acp] methyl ester. Reaction R10118. No gene is listed for this step.
6. Glutaryl-[acp] methyl ester => 3-Ketopimeloyl-[acp] methyl ester. Glutaryl-[acp] methyl ester + Malonyl-[acyl-carrier protein] <=> 3-Ketopimeloyl-[acp] methyl ester + CO2 + Acyl-carrier protein (R10119, EC 2.3.1.179, 2.3.1.41). Catalysed by 3-oxoacyl-[acyl-carrier-protein] synthase I: KS2013_1702, KS2013_2281; 3-oxoacyl-[acyl-carrier-protein] synthase II: KS2013_1089, KS2013_2284.
7. 3-Ketopimeloyl-[acp] methyl ester => 3-Hydroxypimeloyl-[acp] methyl ester. 3-Ketopimeloyl-[acp] methyl ester + NADPH + H+ <=> 3-Hydroxypimeloyl-[acp] methyl ester + NADP+ (R10120, EC 1.1.1.100). Catalysed by 3-oxoacyl-[acyl-carrier protein] reductase: KS2013_1087, KS2013_2032, KS2013_2283.
8. 3-Hydroxypimeloyl-[acp] methyl ester => Enoylpimeloyl-[acp] methyl ester. 3-Hydroxypimeloyl-[acp] methyl ester <=> Enoylpimeloyl-[acp] methyl ester + H2O (R10121, EC 4.2.1.59). Catalysed by 3-hydroxyacyl-[acyl-carrier-protein] dehydratase: KS2013_1643.
9. Enoylpimeloyl-[acp] methyl ester => Pimeloyl-[acyl-carrier protein] methyl ester. Reaction R10122. No gene is listed for this step.
10. Pimeloyl-[acyl-carrier protein] methyl ester => Pimeloyl-[acyl-carrier protein]. Pimeloyl-[acyl-carrier protein] methyl ester + H2O <=> Pimeloyl-[acyl-carrier protein] + Methanol (R09725, EC 3.1.1.85). Catalysed by pimeloyl-[acyl-carrier protein] methyl ester esterase: KS2013_459.

NAD biosynthesis, tryptophan => quinolinate => NAD (module M00912, partly present)
1. L-Tryptophan => L-Formylkynurenine. L-Tryptophan + Oxygen <=> L-Formylkynurenine (R00678, EC 1.13.11.11). Catalysed by tryptophan 2,3-dioxygenase: KS2013_940.
2. L-Formylkynurenine => L-Kynurenine. Reaction R01959. No gene is listed for this step.
3. L-Kynurenine => 3-Hydroxy-L-kynurenine. L-Kynurenine + Oxygen + NADPH + H+ <=> 3-Hydroxy-L-kynurenine + NADP+ + H2O (R01960, EC 1.14.13.9). Catalysed by kynurenine 3-monooxygenase: KS2013_2041.
4. 3-Hydroxy-L-kynurenine => 3-Hydroxyanthranilate. 3-Hydroxy-L-kynurenine + H2O <=> 3-Hydroxyanthranilate + L-Alanine (R02668, EC 3.7.1.3). Catalysed by kynureninase: KS2013_2040.
5. 3-Hydroxyanthranilate => 2-Amino-3-carboxymuconate semialdehyde. 3-Hydroxyanthranilate + Oxygen <=> 2-Amino-3-carboxymuconate semialdehyde (R02665, EC 1.13.11.6). Catalysed by 3-hydroxyanthranilate 3,4-dioxygenase: KS2013_2037.
6. 2-Amino-3-carboxymuconate semialdehyde => Quinolinate. Quinolinate + H2O <=> 2-Amino-3-carboxymuconate semialdehyde (R04293). Non-enzymatic.
7. Quinolinate => Nicotinate D-ribonucleotide. Reaction R03348 (KS2013_1737), as in step 3 of module M00115.
8. Nicotinate D-ribonucleotide => Deamino-NAD+. Reaction R03005 (KS2013_2081), as in step 4 of module M00115.
9. Deamino-NAD+ => NAD+. Reaction R00257 (KS2013_1276), as in step 5 of module M00115.

Ubiquinone biosynthesis, O2-independent, prokaryotes, chorismate (+ polyprenyl-PP) => ubiquinol (module M00989, partly present)
1. Chorismate <=> 4-Hydroxybenzoate. Reaction R01302 (KS2013_83), as in step 1 of module M00117.
2. 4-Hydroxybenzoate + all-trans-Polyprenyl diphosphate => 4-Hydroxy-3-polyprenylbenzoate. Reaction R05000. No gene is listed for this step.
3. 4-Hydroxy-3-polyprenylbenzoate => 2-Polyprenylphenol. Reaction R04985 (KS2013_2286, KS2013_1839), as in step 3 of module M00117.
4. 2-Polyprenylphenol => 2-Polyprenyl-6-hydroxyphenol. 2-Polyprenylphenol + Prephenate + Acceptor <=> 2-Polyprenyl-6-hydroxyphenol + Phenylpyruvate + CO2 + Reduced acceptor (R13439, EC 1.97.1.15). Catalysed by 2-(all-trans-polyprenyl)phenol 6-hydroxylase (prephenate) UbiU: KS2013_1419; 2-(all-trans-polyprenyl)phenol 6-hydroxylase (prephenate) UbiV: KS2013_1420.
5. 2-Polyprenyl-6-hydroxyphenol => 2-Polyprenyl-6-methoxyphenol. Reaction R08769 (KS2013_1488), as in step 5 of module M00117.
6. 2-Polyprenyl-6-methoxyphenol => 2-Methoxy-6-all-trans-polyprenyl-1,4-benzoquinol. 2-Polyprenyl-6-methoxyphenol + Prephenate + Acceptor <=> 2-Methoxy-6-all-trans-polyprenyl-1,4-benzoquinol + Phenylpyruvate + CO2 + Reduced acceptor (R13440, EC 1.97.1.15). Catalysed by 2-(all-trans-polyprenyl)phenol 6-hydroxylase (prephenate) UbiU: KS2013_1419; 2-(all-trans-polyprenyl)phenol 6-hydroxylase (prephenate) UbiV: KS2013_1420.
7. 2-Methoxy-6-all-trans-polyprenyl-1,4-benzoquinol => 5-Methoxy-2-methyl-3-(all-trans-polyprenyl)benzene-1,4-diol. Reaction R09737 (KS2013_349), as in step 7 of module M00117.
8. 5-Methoxy-2-methyl-3-(all-trans-polyprenyl)benzene-1,4-diol => 3-Demethylubiquinol. 5-Methoxy-2-methyl-3-(all-trans-polyprenyl)benzene-1,4-diol + Prephenate + Acceptor <=> 3-Demethylubiquinol + Phenylpyruvate + CO2 + Reduced acceptor (R13441, EC 1.97.1.15). Catalysed by 2-(all-trans-polyprenyl)phenol 6-hydroxylase (prephenate) UbiU: KS2013_1419; 2-(all-trans-polyprenyl)phenol 6-hydroxylase (prephenate) UbiV: KS2013_1420.
9. 3-Demethylubiquinol => Ubiquinol. Reaction R12657 (KS2013_1488), as in step 9 of module M00117.

De novo pyrimidine biosynthesis, glutamine (+ PRPP) => UMP (module M00051, partly present)
1. L-Glutamine => Carbamoyl phosphate. 2 ATP + L-Glutamine + HCO3- + H2O <=> 2 ADP + Orthophosphate + L-Glutamate + Carbamoyl phosphate (R00575, EC 6.3.5.5). Catalysed by carbamoyl-phosphate synthase large subunit: KS2013_230; carbamoyl-phosphate synthase small subunit: KS2013_229.
2. Carbamoyl phosphate => N-Carbamoyl-L-aspartate. Carbamoyl phosphate + L-Aspartate <=> Orthophosphate + N-Carbamoyl-L-aspartate (R01397, EC 2.1.3.2). Catalysed by aspartate carbamoyltransferase catalytic subunit: KS2013_2028, KS2013_518.
3. N-Carbamoyl-L-aspartate => (S)-Dihydroorotate. (S)-Dihydroorotate + H2O <=> N-Carbamoyl-L-aspartate (R01993, EC 3.5.2.3). Catalysed by dihydroorotase: KS2013_764.
4. (S)-Dihydroorotate => Orotate. (S)-Dihydroorotate + Quinone <=> Orotate + Hydroquinone (R01868, EC 1.3.5.2). Catalysed by dihydroorotate dehydrogenase: KS2013_676.
5. Orotate + 5-Phospho-alpha-D-ribose 1-diphosphate => Orotidine 5'-phosphate. Orotidine 5'-phosphate + Diphosphate <=> Orotate + 5-Phospho-alpha-D-ribose 1-diphosphate (R01870, EC 2.4.2.10). Catalysed by orotate phosphoribosyltransferase: KS2013_389.
6. Orotidine 5'-phosphate => UMP. Orotidine 5'-phosphate <=> UMP + CO2 (R00965, EC 4.1.1.23). Catalysed by orotidine-5'-phosphate decarboxylase: KS2013_1475.

Thiamine biosynthesis, prokaryotes, AIR (+ DXP/tyrosine) => TMP/TPP (module M00127, partly present)
1. Sulfur-carrier protein => Adenylyl-[sulfur-carrier protein]. Reaction R07459. No gene is listed for this step.
2. Adenylyl-[sulfur-carrier protein] => Thiocarboxy-[sulfur-carrier protein]. Reaction R07461. No gene is listed for this step.
3. New starting compound: L-Tyrosine => Iminoglycine. Reaction R10246. No gene is listed for this step.
4. 1-Deoxy-D-xylulose 5-phosphate + Iminoglycine + Thiocarboxy-[sulfur-carrier protein] => 2-[(2R,5Z)-2-Carboxy-4-methylthiazol-5(2H)-ylidene]ethyl phosphate. 1-Deoxy-D-xylulose 5-phosphate + Iminoglycine + Thiocarboxy-[sulfur-carrier protein] <=> 2-[(2R,5Z)-2-Carboxy-4-methylthiazol-5(2H)-ylidene]ethyl phosphate + Sulfur-carrier protein + 2 H2O (R10247, EC 2.8.1.10). Catalysed by thiazole synthase: KS2013_72.
5. 2-[(2R,5Z)-2-Carboxy-4-methylthiazol-5(2H)-ylidene]ethyl phosphate => 2-(2-Carboxy-4-methylthiazol-5-yl)ethyl phosphate. Reaction R09977. No gene is listed for this step.
6. New starting compound: Aminoimidazole ribotide => 4-Amino-2-methyl-5-(phosphooxymethyl)pyrimidine. Aminoimidazole ribotide + S-Adenosyl-L-methionine <=> 4-Amino-2-methyl-5-(phosphooxymethyl)pyrimidine + 5'-Deoxyadenosine + L-Methionine + Formate + CO (R03472, EC 4.1.99.17). Catalysed by phosphomethylpyrimidine synthase: KS2013_69.
7. 4-Amino-2-methyl-5-(phosphooxymethyl)pyrimidine => 4-Amino-5-hydroxymethyl-2-methylpyrimidine diphosphate. ATP + 4-Amino-2-methyl-5-(phosphooxymethyl)pyrimidine <=> ADP + 4-Amino-5-hydroxymethyl-2-methylpyrimidine diphosphate (R04509, EC 2.7.4.7). Catalysed by hydroxymethylpyrimidine kinase / phosphomethylpyrimidine kinase / thiamine-phosphate diphosphorylase: KS2013_73.
8. 4-Amino-5-hydroxymethyl-2-methylpyrimidine diphosphate + 2-(2-Carboxy-4-methylthiazol-5-yl)ethyl phosphate => Thiamin monophosphate. 4-Amino-5-hydroxymethyl-2-methylpyrimidine diphosphate + 2-(2-Carboxy-4-methylthiazol-5-yl)ethyl phosphate <=> Thiamin monophosphate + Diphosphate + CO2 (R10712, EC 2.5.1.3). Catalysed by hydroxymethylpyrimidine kinase / phosphomethylpyrimidine kinase / thiamine-phosphate diphosphorylase: KS2013_73.
9. Thiamin monophosphate => Thiamin diphosphate. ATP + Thiamin monophosphate <=> ADP + Thiamin diphosphate (R00617, EC 2.7.4.16). Catalysed by thiamine-monophosphate kinase: KS2013_1946.

Pyridoxal phosphate biosynthesis, erythrose-4P => pyridoxal-P (module M00124, partly present)
1. D-Erythrose 4-phosphate <=> 4-Phospho-D-erythronate. Reaction R01825. No gene is listed for this step.
2. 4-Phospho-D-erythronate <=> 2-Oxo-3-hydroxy-4-phosphobutanoate. 4-Phospho-D-erythronate + NAD+ <=> 2-Oxo-3-hydroxy-4-phosphobutanoate + NADH + H+ (R04210, EC 1.1.1.290). Catalysed by erythronate-4-phosphate dehydrogenase: KS2013_831.
3. 2-Oxo-3-hydroxy-4-phosphobutanoate <=> O-Phospho-4-hydroxy-L-threonine. O-Phospho-4-hydroxy-L-threonine + 2-Oxoglutarate <=> 2-Oxo-3-hydroxy-4-phosphobutanoate + L-Glutamate (R05085, EC 2.6.1.52). Catalysed by phosphoserine aminotransferase: KS2013_1485.
4. O-Phospho-4-hydroxy-L-threonine => 2-Amino-3-oxo-4-phosphonooxybutyrate. O-Phospho-4-hydroxy-L-threonine + NAD+ <=> 2-Amino-3-oxo-4-phosphonooxybutyrate + NADH + H+ (R05681, EC 1.1.1.262). Catalysed by 4-hydroxythreonine-4-phosphate dehydrogenase: KS2013_392.
5. 2-Amino-3-oxo-4-phosphonooxybutyrate => 3-Amino-2-oxopropyl phosphate. 2-Amino-3-oxo-4-phosphonooxybutyrate <=> 3-Amino-2-oxopropyl phosphate + CO2 (R07406, EC 1.1.1.262). Catalysed by 4-hydroxythreonine-4-phosphate dehydrogenase: KS2013_392.
6. 3-Amino-2-oxopropyl phosphate => Pyridoxine phosphate. 3-Amino-2-oxopropyl phosphate + 1-Deoxy-D-xylulose 5-phosphate <=> Pyridoxine phosphate + Orthophosphate + 2 H2O (R05838, EC 2.6.99.2). Catalysed by pyridoxine 5-phosphate synthase: KS2013_1684.
7. Pyridoxine phosphate => Pyridoxal phosphate. Reaction R00278. No gene is listed for this step.

C1-unit interconversion, prokaryotes (module M00140, partly present)
1. Tetrahydrofolate => 5,10-Methylenetetrahydrofolate. 5,10-Methylenetetrahydrofolate + Glycine + H2O <=> Tetrahydrofolate + L-Serine (R00945, EC 2.1.2.1). Catalysed by glycine hydroxymethyltransferase: KS2013_1953.
2. 5,10-Methylenetetrahydrofolate <=> 5,10-Methenyltetrahydrofolate. 5,10-Methylenetetrahydrofolate + NADP+ <=> 5,10-Methenyltetrahydrofolate + NADPH (R01220, EC 1.5.1.5). Catalysed by methylenetetrahydrofolate dehydrogenase (NADP+) / methenyltetrahydrofolate cyclohydrolase: KS2013_615.
3. 5,10-Methenyltetrahydrofolate <=> 10-Formyltetrahydrofolate. 5,10-Methenyltetrahydrofolate + H2O <=> 10-Formyltetrahydrofolate + H+ (R01655, EC 3.5.4.9). Catalysed by methylenetetrahydrofolate dehydrogenase (NADP+) / methenyltetrahydrofolate cyclohydrolase: KS2013_615.
4. 10-Formyltetrahydrofolate => Tetrahydrofolate. Reaction R00943. No gene is listed for this step.

Further reactions
  1,4-Dihydroxy-2-naphthoyl-CoA => 1,4-Dihydroxy-2-naphthoate. 1,4-Dihydroxy-2-naphthoyl-CoA + H2O <=> 1,4-Dihydroxy-2-naphthoate + CoA (R07262, EC 3.1.2.28). Catalysed by 1,4-dihydroxy-2-naphthoyl-CoA hydrolase: KS2013_174.
  Demethylmenaquinol => Menaquinol. Demethylmenaquinol + S-Adenosyl-L-methionine <=> Menaquinol + S-Adenosyl-L-homocysteine (R09736, EC 2.1.1.163). Catalysed by demethylmenaquinone methyltransferase / 2-methoxy-6-polyprenyl-1,4-benzoquinol methylase: KS2013_349.
  Cob(II)yrinate a,c diamide => Adenosyl cobyrinate a,c diamide. 2 ATP + 2 Cob(II)yrinate a,c diamide + [Reduced NADPH---hemoprotein reductase] <=> 2 Triphosphate + 2 Adenosyl cobyrinate a,c diamide + [Oxidized NADPH---hemoprotein reductase] (R12184, EC 2.5.1.17). Catalysed by cob(I)alamin adenosyltransferase: KS2013_813.
  Coproporphyrin III => Fe-coproporphyrin III. Fe-coproporphyrin III + 2 H+ <=> Coproporphyrin III + Fe2+ (R11329, EC 4.99.1.9). Catalysed by protoporphyrin/coproporphyrin ferrochelatase: KS2013_1311.
  Glycine => Iminoglycine. Glycine + Oxygen <=> Iminoglycine + Hydrogen peroxide (R07463, EC 1.4.3.19). Catalysed by glycine oxidase: KS2013_70.
  7,8-Dihydroneopterin => 6-(Hydroxymethyl)-7,8-dihydropterin. 7,8-Dihydroneopterin <=> Glycolaldehyde + 6-(Hydroxymethyl)-7,8-dihydropterin (R03504, EC 4.1.2.25). Catalysed by 7,8-dihydroneopterin aldolase/epimerase/oxygenase: KS2013_425.
  6-(Hydroxymethyl)-7,8-dihydropterin => Dihydropteroate. 6-(Hydroxymethyl)-7,8-dihydropterin + 4-Aminobenzoate <=> Dihydropteroate + H2O (R03066, EC 2.5.1.15). Catalysed by dihydropteroate synthase: KS2013_249.
  6-Hydroxymethyl-7,8-dihydropterin diphosphate => Dihydropteroate. 6-Hydroxymethyl-7,8-dihydropterin diphosphate + 4-Aminobenzoate <=> Diphosphate + Dihydropteroate (R03067, EC 2.5.1.15). Catalysed by dihydropteroate synthase: KS2013_249.
  Dihydropteroate => Dihydrofolate. ATP + Dihydropteroate + L-Glutamate <=> ADP + Orthophosphate + Dihydrofolate (R02237, EC 6.3.2.12, 6.3.2.17). Catalysed by dihydrofolate synthase / folylpolyglutamate synthase: KS2013_1009.
  3-Methyl-2-oxobutanoic acid => 2-Dehydropantoate. 5,10-Methylenetetrahydrofolate + 3-Methyl-2-oxobutanoic acid + H2O <=> Tetrahydrofolate + 2-Dehydropantoate (R01226, EC 2.1.2.11). Catalysed by 3-methyl-2-oxobutanoate hydroxymethyltransferase: KS2013_2057.
  (R)-Pantoate + beta-Alanine => Pantothenate. ATP + (R)-Pantoate + beta-Alanine <=> AMP + Diphosphate + Pantothenate (R02473, EC 6.3.2.1). Catalysed by pantoate--beta-alanine ligase: KS2013_2058.
  8-Amino-7-(carboxyamino)nonanoate => Dethiobiotin. 8-Amino-7-(carboxyamino)nonanoate + ATP <=> Dethiobiotin + ADP + Orthophosphate (R12934, EC 6.3.3.3). Catalysed by dethiobiotin synthetase: KS2013_462.
  Chorismate => 4-Amino-4-deoxychorismate. Chorismate + L-Glutamine <=> 4-Amino-4-deoxychorismate + L-Glutamate (R01716, EC 2.6.1.85). Catalysed by para-aminobenzoate synthetase component I: KS2013_861.
  4-Amino-4-deoxychorismate => 4-Aminobenzoate. 4-Amino-4-deoxychorismate <=> 4-Aminobenzoate + Pyruvate (R05553, EC 4.1.3.38). Catalysed by 4-amino-4-deoxychorismate lyase: KS2013_1090.
  Phylloquinone => Phylloquinol. Phylloquinone + NADH + H+ <=> Phylloquinol + NAD+ (R03816, EC 1.6.5.2). Catalysed by NAD(P)H dehydrogenase (quinone): KS2013_1362, KS2013_746.
  Heme => Heme O. Heme + H2O + trans,trans-Farnesyl diphosphate <=> Heme O + Diphosphate (R07411, EC 2.5.1.141). Catalysed by heme o synthase: KS2013_272.
  Heme O => Heme A. Heme O + H2O + 2 Acceptor <=> Heme A + 2 Reduced acceptor (R07412, EC 1.17.99.9). Catalysed by heme a synthase: KS2013_271.
  GTP => 7,8-Dihydroneopterin 3'-triphosphate. GTP + H2O <=> 7,8-Dihydroneopterin 3'-triphosphate + Formate (R00424, EC 3.5.4.16). Catalysed by GTP cyclohydrolase IA: KS2013_830.
  4-Methyl-5-(2-phosphooxyethyl)thiazole + 4-Amino-5-hydroxymethyl-2-methylpyrimidine diphosphate => Thiamin monophosphate. 4-Amino-5-hydroxymethyl-2-methylpyrimidine diphosphate + 4-Methyl-5-(2-phosphooxyethyl)thiazole <=> Diphosphate + Thiamin monophosphate (R03223, EC 2.5.1.3). Catalysed by hydroxymethylpyrimidine kinase / phosphomethylpyrimidine kinase / thiamine-phosphate diphosphorylase: KS2013_73.
  Menaquinone => Menaquinol. Menaquinone + H+ + NADH <=> Menaquinol + NAD+ (R02964, EC 1.6.5.2). Catalysed by NAD(P)H dehydrogenase (quinone): KS2013_1362, KS2013_746.
  NAD+ => NADP+. ATP + NAD+ <=> ADP + NADP+ (R00104, EC 2.7.1.23). Catalysed by NAD+ kinase: KS2013_218.
  Tetrahydrofolate <=> THF-L-glutamate. ATP + Tetrahydrofolate + L-Glutamate <=> ADP + Orthophosphate + THF-L-glutamate (R00942, EC 6.3.2.17). Catalysed by dihydrofolate synthase / folylpolyglutamate synthase: KS2013_1009.
  4-Amino-5-hydroxymethyl-2-methylpyrimidine => 4-Amino-2-methyl-5-(phosphooxymethyl)pyrimidine. ATP + 4-Amino-5-hydroxymethyl-2-methylpyrimidine <=> ADP + 4-Amino-2-methyl-5-(phosphooxymethyl)pyrimidine (R03471, EC 2.7.1.49). Catalysed by hydroxymethylpyrimidine kinase / phosphomethylpyrimidine kinase / thiamine-phosphate diphosphorylase: KS2013_73.
  Enzyme N6-(dihydrolipoyl)lysine <=> Enzyme N6-(lipoyl)lysine. Enzyme N6-(dihydrolipoyl)lysine + NAD+ <=> Enzyme N6-(lipoyl)lysine + NADH + H+ (R07618, EC 1.8.1.4). Catalysed by dihydrolipoyl dehydrogenase: KS2013_1732.
  L-Methionine => S-Adenosyl-L-methionine. Orthophosphate + Diphosphate + S-Adenosyl-L-methionine <=> ATP + L-Methionine + H2O (R00177, EC 2.5.1.6). Catalysed by S-adenosylmethionine synthetase: KS2013_2156.
  Cob(I)alamin => Cobamide coenzyme. ATP + Cob(I)alamin <=> Triphosphate + Cobamide coenzyme (R01492, EC 2.5.1.17). Catalysed by cob(I)alamin adenosyltransferase: KS2013_813.
  3-(4-Hydroxyphenyl)pyruvate => Homogentisate. 3-(4-Hydroxyphenyl)pyruvate + Oxygen <=> Homogentisate + CO2 (R02521, EC 1.13.11.27). Catalysed by 4-hydroxyphenylpyruvate dioxygenase: KS2013_1124, KS2013_967.
  L-Cysteine => [Enzyme]-S-sulfanylcysteine. [Enzyme]-cysteine + L-Cysteine <=> [Enzyme]-S-sulfanylcysteine + L-Alanine (R07460, EC 2.8.1.7). Catalysed by cysteine desulfurase: KS2013_980.
  THF-polyglutamate <=> THF-polyglutamate. ATP + THF-polyglutamate(n) + L-Glutamate <=> ADP + Orthophosphate + THF-polyglutamate(n+1) (R04241, EC 6.3.2.17). Catalysed by dihydrofolate synthase / folylpolyglutamate synthase: KS2013_1009.

Other genes on the map
  KS2013_2055: 2-amino-4-hydroxy-6-hydroxymethyldihydropteridine pyrophosphokinase [K00950; EC 2.7.6.3]
  KS2013_426: 2-amino-4-hydroxy-6-hydroxymethyldihydropteridine pyrophosphokinase [K00950; EC 2.7.6.3]
  KS2013_1421: Sterol-binding domain protein [K24843]

Modules complete in this genome
  Riboflavin biosynthesis, plants and bacteria, GTP => riboflavin/FMN/FAD (M00125)
  Adenine ribonucleotide biosynthesis, IMP => ADP,ATP (M00049)
  Pyrimidine ribonucleotide biosynthesis, UMP => UDP/UTP,CDP/CTP (M00052)
  NAD biosynthesis, aspartate => quinolinate => NAD (M00115)
  Glutathione biosynthesis, glutamate => glutathione (M00118)
  Coenzyme A biosynthesis, pantothenate => CoA (M00120)
  Heme biosynthesis, plants and bacteria, glutamate => heme (M00121)
  Biotin biosynthesis, pimeloyl-ACP/CoA => biotin (M00123)
  Siroheme biosynthesis, glutamyl-tRNA => siroheme (M00846)
  Lipoic acid biosynthesis, plants and bacteria, octanoyl-ACP => dihydrolipoyl-E2/H (M00881)
